# Base excision repair - Clostridium botulinum A2
KEGG pathway cby03410
Organism: Clostridium botulinum A2 (Prokaryotes > Bacteria > Clostridia > Clostridium)
Projected from a reference pathway through KEGG orthologs, so not all of it need apply to this organism.
Class: Genetic Information Processing > Replication and repair

## Genes
CLM_3737: putative 8-oxoguanine DNA glycosylase [K03660; EC 3.2.2.-, 4.2.99.18]
nth (CLM_0259): endonuclease III [K10773; EC 3.2.2.-, 4.2.99.18]
CLM_1424: DNA-3-methyladenine glycosylase [K03652; EC 3.2.2.21]
CLM_0746: conserved domain protein [K01247; EC 3.2.2.21]
CLM_0056: uracil-DNA glycosylase family protein [K21929; EC 3.2.2.27]
udgA (CLM_0117): uracil-DNA glycosylase [K21929; EC 3.2.2.27]
xth (CLM_1718): exodeoxyribonuclease III [K01142; EC 3.1.11.2]
CLM_3131: AP endonuclease, family 2 [K01151; EC 3.1.21.2]
polA (CLM_3411): DNA polymerase I [K02335; EC 2.7.7.7]
recJ (CLM_3130): single-stranded-DNA-specific exonuclease RecJ [K07462; EC 3.1.-.-]
ligA (CLM_3704): DNA ligase, NAD-dependent [K01972; EC 6.5.1.2]
